A KEGG organism pathway
Organism: Sphingomonas sp. NIC1 (Prokaryotes > Bacteria > Alphaproteobacteria > Sphingomonas)
Genes are placed on KEGG's reference pathway by orthology. The organism may not use every step.

Reactions:
  L-Asparaginyl-tRNA(Asn) => L-Aspartyl-tRNA(Asn). L-Asparaginyl-tRNA(Asn) + L-Glutamate + Orthophosphate + ADP <=> L-Aspartyl-tRNA(Asn) + L-Glutamine + ATP + H2O (R04212, EC 6.3.5.6). Catalysed by aspartyl-tRNA(Asn)/glutamyl-tRNA(Gln) amidotransferase subunit A: gatA (A7E77_12030); aspartyl-tRNA(Asn)/glutamyl-tRNA(Gln) amidotransferase subunit B: gatB (A7E77_12040).
  Glutaminyl-tRNA => L-Glutamyl-tRNA(Gln). Glutaminyl-tRNA + L-Glutamate + Orthophosphate + ADP <=> L-Glutamyl-tRNA(Gln) + L-Glutamine + ATP + H2O (R03905, EC 6.3.5.7). Catalysed by aspartyl-tRNA(Asn)/glutamyl-tRNA(Gln) amidotransferase subunit A: gatA; aspartyl-tRNA(Asn)/glutamyl-tRNA(Gln) amidotransferase subunit B: gatB.
  L-Glutamate => L-Glutamyl-tRNA(Glu). tRNA(Glu) + L-Glutamate + ATP <=> L-Glutamyl-tRNA(Glu) + Diphosphate + AMP (R05578, EC 6.1.1.17). Catalysed by glutamyl-tRNA synthetase: A7E77_01040, A7E77_07330.

Other genes on the map:
  A7E77_02555: tRNA-Ala [K14218]
  A7E77_05125: tRNA-Ala [K14218]
  A7E77_08190: tRNA-Ala [K14218]
  A7E77_13050: tRNA-Ala [K14218]
  A7E77_02035: tRNA-Arg [K14219]
  A7E77_02465: tRNA-Arg [K14219]
  A7E77_02625: tRNA-Arg [K14219]
  A7E77_10535: tRNA-Arg [K14219]
  A7E77_15605: tRNA-Arg [K14219]
  A7E77_14350: tRNA-Asn [K14220]
  A7E77_01255: tRNA-Asp [K14221]
  A7E77_01260: tRNA-Asp [K14221]
  A7E77_14245: tRNA-Cys [K14222]
  A7E77_05960: tRNA-Gln [K14223]
  A7E77_11365: tRNA-Gln [K14223]
  A7E77_10950: tRNA-Glu [K14224]
  A7E77_13825: tRNA-Glu [K14224]
  A7E77_07880: tRNA-Gly [K14225]
  A7E77_11905: tRNA-Gly [K14225]
  A7E77_14690: tRNA-Gly [K14225]
  A7E77_01425: tRNA-His [K14226]
  A7E77_02560: tRNA-Ile [K14227]
  A7E77_08185: tRNA-Ile [K14227]
  A7E77_07470: tRNA-Leu [K14228]
  A7E77_08210: tRNA-Leu [K14228]
  A7E77_12060: tRNA-Leu [K14228]
  A7E77_13005: tRNA-Leu [K14228]
  A7E77_13455: tRNA-Leu [K14228]
  A7E77_00595: tRNA-Lys [K14229]
  A7E77_08675: tRNA-Lys [K14229]
  A7E77_00040: tRNA-Met [K14230]
  A7E77_02540: tRNA-Met [K14230]
  A7E77_08205: tRNA-Met [K14230]
  A7E77_12190: tRNA-Met [K14230]
  A7E77_10690: tRNA-Phe [K14231]
  A7E77_00045: tRNA-Pro [K14232]
  A7E77_02620: tRNA-Pro [K14232]
  A7E77_14870: tRNA-Pro [K14232]
  A7E77_01955: tRNA-Ser [K14233]
  A7E77_03620: tRNA-Ser [K14233]
  A7E77_04675: tRNA-Ser [K14233]
  A7E77_15025: tRNA-Ser [K14233]
  A7E77_07025: tRNA-Thr [K14234]
  A7E77_10890: tRNA-Thr [K14234]
  A7E77_14150: tRNA-Thr [K14234]
  A7E77_02830: tRNA-Trp [K14235]
  A7E77_14670: tRNA-Tyr [K14236]
  A7E77_01510: tRNA-Val [K14237]
  A7E77_04050: tRNA-Val [K14237]
  A7E77_05710: tRNA-Val [K14237]
  A7E77_12025: asparaginyl/glutamyl-tRNA amidotransferase subunit

Name of this pathway: Aminoacyl-tRNA biosynthesis - Sphingomonas sp. NIC1
KEGG pathway snj00970
Class: Genetic Information Processing > Translation
